Pathway: Biosynthesis of amino acids - Maribellus comscasis
KEGG pathway mcos01230
Organism: Maribellus comscasis (Prokaryotes > Bacteria > Bacteroidota > Maribellus)
Derived from the reference map by orthology, which does not show that the pathway is active here.
Class: Pathway map

This map presents a modular architecture of the biosynthesis pathways of twenty amino acids, which may be viewed as consisting of the core part and its extensions. The core part is the KEGG module for conversion of three-carbon compounds from glyceraldehyde-3P to pyruvate, together with the pathways around serine and glycine. This KEGG module is the most conserved one in the KEGG MODULE database and is found in almost all the completely sequenced genomes. The extensions are the pathways containing the reaction modules RM001, RM033, RM032, and RM002 for biosynthesis of branched-chain amino acids (left) and basic amino acids (bottom), and the pathways for biosynthesis of histidine and aromatic amino acids (top right). It is interesting to note that the so-called essential amino acids that cannot be synthesized in human and other organisms generally appear in these extensions. Furthermore, the bottom extension of basic amino acids appears to be most divergent containing multiple pathways for lysine biosynthesis and multiple gene sets for arginine biosynthesis.

Valine/isoleucine biosynthesis, pyruvate => valine / 2-oxobutanoate => isoleucine (module M00019, complete in this genome)
1) Pyruvate => (S)-2-Acetolactate. (S)-2-Acetolactate + CO2 <=> 2 Pyruvate (R00226, EC 2.2.1.6). Catalysed by acetolactate synthase I/II/III large subunit: ilvB (GM418_01460), GM418_15960; acetolactate synthase I/III small subunit: ilvN (GM418_01465).
2) (S)-2-Acetolactate <=> 3-Hydroxy-3-methyl-2-oxobutanoic acid (R05071, EC 1.1.1.86). Catalysed by ketol-acid reductoisomerase: ilvC (GM418_01470).
3) 3-Hydroxy-3-methyl-2-oxobutanoic acid => (R)-2,3-Dihydroxy-3-methylbutanoate. (R)-2,3-Dihydroxy-3-methylbutanoate + NADP+ <=> 3-Hydroxy-3-methyl-2-oxobutanoic acid + NADPH + H+ (R04440, EC 1.1.1.86). Catalysed by ketol-acid reductoisomerase: ilvC.
* Alternative to steps 2-3: (S)-2-Acetolactate => (R)-2,3-Dihydroxy-3-methylbutanoate. (R)-2,3-Dihydroxy-3-methylbutanoate + NADP+ <=> (S)-2-Acetolactate + NADPH + H+ (R04439, EC 1.1.1.86). Catalysed by ketol-acid reductoisomerase: ilvC.
4) (R)-2,3-Dihydroxy-3-methylbutanoate => 3-Methyl-2-oxobutanoic acid. (R)-2,3-Dihydroxy-3-methylbutanoate <=> 3-Methyl-2-oxobutanoic acid + H2O (R04441, EC 4.2.1.9). Catalysed by dihydroxy-acid dehydratase: ilvD (GM418_01455).
5) 3-Methyl-2-oxobutanoic acid <=> L-Valine. L-Valine + 2-Oxoglutarate <=> 3-Methyl-2-oxobutanoic acid + L-Glutamate (R01214, EC 2.6.1.42). Catalysed by branched-chain amino acid aminotransferase: GM418_11265, GM418_17525, GM418_24830, GM418_25110.
6) New starting compound: 2-Oxobutanoate => (S)-2-Aceto-2-hydroxybutanoate. Pyruvate + 2-Oxobutanoate <=> (S)-2-Aceto-2-hydroxybutanoate + CO2 (R08648, EC 2.2.1.6). Catalysed by acetolactate synthase I/II/III large subunit: ilvB, GM418_15960; acetolactate synthase I/III small subunit: ilvN.
7) (S)-2-Aceto-2-hydroxybutanoate <=> (R)-3-Hydroxy-3-methyl-2-oxopentanoate (R05069, EC 1.1.1.86). Catalysed by ketol-acid reductoisomerase: ilvC.
8) (R)-3-Hydroxy-3-methyl-2-oxopentanoate => (R)-2,3-Dihydroxy-3-methylpentanoate. (R)-2,3-Dihydroxy-3-methylpentanoate + NADP+ <=> (R)-3-Hydroxy-3-methyl-2-oxopentanoate + NADPH + H+ (R05068, EC 1.1.1.86). Catalysed by ketol-acid reductoisomerase: ilvC.
9) (R)-2,3-Dihydroxy-3-methylpentanoate => (S)-3-Methyl-2-oxopentanoic acid. (R)-2,3-Dihydroxy-3-methylpentanoate <=> (S)-3-Methyl-2-oxopentanoic acid + H2O (R05070, EC 4.2.1.9). Catalysed by dihydroxy-acid dehydratase: ilvD.
10) (S)-3-Methyl-2-oxopentanoic acid <=> L-Isoleucine. L-Isoleucine + 2-Oxoglutarate <=> (S)-3-Methyl-2-oxopentanoic acid + L-Glutamate (R02199, EC 2.6.1.42). Catalysed by branched-chain amino acid aminotransferase: GM418_11265, GM418_17525, GM418_24830, GM418_25110.

Lysine biosynthesis, DAP aminotransferase pathway, aspartate => lysine (module M00527, complete in this genome)
1) L-Aspartate => 4-Phospho-L-aspartate. ATP + L-Aspartate <=> ADP + 4-Phospho-L-aspartate (R00480, EC 2.7.2.4). Catalysed by aspartate kinase: GM418_14755, GM418_16810; bifunctional aspartokinase / homoserine dehydrogenase 1: thrA (GM418_22685), GM418_27950.
2) 4-Phospho-L-aspartate => L-Aspartate 4-semialdehyde. L-Aspartate 4-semialdehyde + Orthophosphate + NADP+ <=> 4-Phospho-L-aspartate + NADPH + H+ (R02291, EC 1.2.1.11). Catalysed by aspartate-semialdehyde dehydrogenase: GM418_14455.
3) L-Aspartate 4-semialdehyde => (2S,4S)-4-Hydroxy-2,3,4,5-tetrahydrodipicolinate. L-Aspartate 4-semialdehyde + Pyruvate <=> (2S,4S)-4-Hydroxy-2,3,4,5-tetrahydrodipicolinate + H2O (R10147, EC 4.3.3.7). Catalysed by 4-hydroxy-tetrahydrodipicolinate synthase: GM418_25205.
4) (2S,4S)-4-Hydroxy-2,3,4,5-tetrahydrodipicolinate => 2,3,4,5-Tetrahydrodipicolinate. 2,3,4,5-Tetrahydrodipicolinate + NAD+ + H2O <=> (2S,4S)-4-Hydroxy-2,3,4,5-tetrahydrodipicolinate + NADH + H+ (R04198, EC 1.17.1.8). Catalysed by 4-hydroxy-tetrahydrodipicolinate reductase: dapB (GM418_24820). Alternatively: 2,3,4,5-Tetrahydrodipicolinate + NADP+ + H2O <=> (2S,4S)-4-Hydroxy-2,3,4,5-tetrahydrodipicolinate + NADPH + H+ (R04199, EC 1.17.1.8). Catalysed by 4-hydroxy-tetrahydrodipicolinate reductase: dapB.
5) 2,3,4,5-Tetrahydrodipicolinate => LL-2,6-Diaminoheptanedioate. LL-2,6-Diaminoheptanedioate + 2-Oxoglutarate <=> 2,3,4,5-Tetrahydrodipicolinate + L-Glutamate + H2O (R07613, EC 2.6.1.83). Catalysed by LL-diaminopimelate aminotransferase: GM418_09530.
6) LL-2,6-Diaminoheptanedioate <=> meso-2,6-Diaminoheptanedioate (R02735, EC 5.1.1.7). Catalysed by diaminopimelate epimerase: GM418_09535.
7) meso-2,6-Diaminoheptanedioate => L-Lysine. meso-2,6-Diaminoheptanedioate <=> L-Lysine + CO2 (R00451, EC 4.1.1.20). Catalysed by diaminopimelate decarboxylase: lysA (GM418_09540), GM418_12155.

Histidine biosynthesis, PRPP => histidine (module M00026, complete in this genome)
1) 5-Phospho-alpha-D-ribose 1-diphosphate => 1-(5-Phospho-D-ribosyl)-ATP. 1-(5-Phospho-D-ribosyl)-ATP + Diphosphate <=> ATP + 5-Phospho-alpha-D-ribose 1-diphosphate (R01071, EC 2.4.2.17). Catalysed by ATP phosphoribosyltransferase: GM418_24030.
2) 1-(5-Phospho-D-ribosyl)-ATP => Phosphoribosyl-AMP. 1-(5-Phospho-D-ribosyl)-ATP + H2O <=> Phosphoribosyl-AMP + Diphosphate (R04035, EC 3.6.1.31). Catalysed by phosphoribosyl-AMP cyclohydrolase / phosphoribosyl-ATP pyrophosphohydrolase: GM418_17290.
3) Phosphoribosyl-AMP => 5-(5-Phospho-D-ribosylaminoformimino)-1-(5-phosphoribosyl)-imidazole-4-carboxamide. Phosphoribosyl-AMP + H2O <=> 5-(5-Phospho-D-ribosylaminoformimino)-1-(5-phosphoribosyl)-imidazole-4-carboxamide (R04037, EC 3.5.4.19). Catalysed by phosphoribosyl-AMP cyclohydrolase / phosphoribosyl-ATP pyrophosphohydrolase: GM418_17290.
4) 5-(5-Phospho-D-ribosylaminoformimino)-1-(5-phosphoribosyl)-imidazole-4-carboxamide <=> N-(5'-Phospho-D-1'-ribulosylformimino)-5-amino-1-(5''-phospho-D-ribosyl)-4-imidazolecarboxamide (R04640, EC 5.3.1.16). Catalysed by phosphoribosylformimino-5-aminoimidazole carboxamide ribotide isomerase: hisA (GM418_17280).
5) N-(5'-Phospho-D-1'-ribulosylformimino)-5-amino-1-(5''-phospho-D-ribosyl)-4-imidazolecarboxamide => D-erythro-1-(Imidazol-4-yl)glycerol 3-phosphate. N-(5'-Phospho-D-1'-ribulosylformimino)-5-amino-1-(5''-phospho-D-ribosyl)-4-imidazolecarboxamide + L-Glutamine <=> D-erythro-1-(Imidazol-4-yl)glycerol 3-phosphate + 1-(5'-Phosphoribosyl)-5-amino-4-imidazolecarboxamide + L-Glutamate (R04558, EC 4.3.2.10). Catalysed by imidazole glycerol-phosphate synthase subunit HisF: hisF (GM418_17285); imidazole glycerol-phosphate synthase subunit HisH: hisH (GM418_23995).
6) D-erythro-1-(Imidazol-4-yl)glycerol 3-phosphate => 3-(Imidazol-4-yl)-2-oxopropyl phosphate. D-erythro-1-(Imidazol-4-yl)glycerol 3-phosphate <=> 3-(Imidazol-4-yl)-2-oxopropyl phosphate + H2O (R03457, EC 4.2.1.19). Catalysed by imidazoleglycerol-phosphate dehydratase / histidinol-phosphatase: hisB (GM418_24015).
7) 3-(Imidazol-4-yl)-2-oxopropyl phosphate => L-Histidinol phosphate. L-Histidinol phosphate + 2-Oxoglutarate <=> 3-(Imidazol-4-yl)-2-oxopropyl phosphate + L-Glutamate (R03243, EC 2.6.1.9). Catalysed by histidinol-phosphate aminotransferase: hisC (GM418_24020).
8) L-Histidinol phosphate => L-Histidinol. L-Histidinol phosphate + H2O <=> L-Histidinol + Orthophosphate (R03013, EC 3.1.3.15). Catalysed by imidazoleglycerol-phosphate dehydratase / histidinol-phosphatase: hisB.
9) L-Histidinol => L-Histidinal. L-Histidinol + NAD+ <=> L-Histidinal + NADH + H+ (R03012, EC 1.1.1.23). Catalysed by histidinol dehydrogenase: hisD (GM418_24025).
10) L-Histidinal => L-Histidine. L-Histidinal + H2O + NAD+ <=> L-Histidine + NADH + H+ (R01163, EC 1.1.1.23). Catalysed by histidinol dehydrogenase: hisD.

Glycolysis, core module involving three-carbon compounds (module M00002, complete in this genome)
1) Glycerone phosphate <=> D-Glyceraldehyde 3-phosphate. D-Glyceraldehyde 3-phosphate <=> Glycerone phosphate (R01015, EC 5.3.1.1). Catalysed by triosephosphate isomerase (TIM): GM418_18315.
2) D-Glyceraldehyde 3-phosphate <=> 3-Phospho-D-glyceroyl phosphate. D-Glyceraldehyde 3-phosphate + Orthophosphate + NAD+ <=> 3-Phospho-D-glyceroyl phosphate + NADH + H+ (R01061, EC 1.2.1.12, 1.2.1.59). Catalysed by glyceraldehyde 3-phosphate dehydrogenase (phosphorylating): gap (GM418_05385); glyceraldehyde-3-phosphate dehydrogenase (NAD(P)+) (phosphorylating): GM418_19695. Alternatively: D-Glyceraldehyde 3-phosphate + Orthophosphate + NADP+ <=> 3-Phospho-D-glyceroyl phosphate + NADPH + H+ (R01063, EC 1.2.1.59). Catalysed by glyceraldehyde-3-phosphate dehydrogenase (NAD(P)+) (phosphorylating): GM418_19695.
3) 3-Phospho-D-glyceroyl phosphate <=> 3-Phospho-D-glycerate. ATP + 3-Phospho-D-glycerate <=> ADP + 3-Phospho-D-glyceroyl phosphate (R01512, EC 2.7.2.3). Catalysed by phosphoglycerate kinase: pgk (GM418_13335).
4) 3-Phospho-D-glycerate <=> 2-Phospho-D-glycerate. 2-Phospho-D-glycerate <=> 3-Phospho-D-glycerate (R01518, EC 5.4.2.11, 5.4.2.12). Catalysed by 2,3-bisphosphoglycerate-dependent phosphoglycerate mutase: GM418_29130; 2,3-bisphosphoglycerate-independent phosphoglycerate mutase: GM418_08090; 2,3-bisphosphoglycerate-independent phosphoglycerate mutase: GM418_22690.
5) 2-Phospho-D-glycerate <=> Phosphoenolpyruvate. 2-Phospho-D-glycerate <=> Phosphoenolpyruvate + H2O (R00658, EC 4.2.1.11). Catalysed by enolase 1/2/3: GM418_26235.
6) Phosphoenolpyruvate => Pyruvate. ATP + Pyruvate <=> ADP + Phosphoenolpyruvate (R00200, EC 2.7.1.40). Catalysed by pyruvate kinase: GM418_10345, pyk (GM418_21815).

Tryptophan biosynthesis, chorismate => tryptophan (module M00023, complete in this genome)
1) Chorismate => Anthranilate. Chorismate + Ammonia <=> Anthranilate + Pyruvate + H2O (R00985, EC 4.1.3.27). Catalysed by anthranilate synthase component I: GM418_10690; anthranilate synthase component II: GM418_10695. Alternatively: Chorismate + L-Glutamine <=> Anthranilate + Pyruvate + L-Glutamate (R00986, EC 4.1.3.27). Catalysed by anthranilate synthase component I: GM418_10690; anthranilate synthase component II: GM418_10695.
2) Anthranilate => N-(5-Phospho-D-ribosyl)anthranilate. N-(5-Phospho-D-ribosyl)anthranilate + Diphosphate <=> Anthranilate + 5-Phospho-alpha-D-ribose 1-diphosphate (R01073, EC 2.4.2.18). Catalysed by anthranilate phosphoribosyltransferase: trpD (GM418_10700).
3) N-(5-Phospho-D-ribosyl)anthranilate <=> 1-(2-Carboxyphenylamino)-1-deoxy-D-ribulose 5-phosphate (R03509, EC 5.3.1.24). Catalysed by phosphoribosylanthranilate isomerase: GM418_10710.
4) 1-(2-Carboxyphenylamino)-1-deoxy-D-ribulose 5-phosphate => Indoleglycerol phosphate. 1-(2-Carboxyphenylamino)-1-deoxy-D-ribulose 5-phosphate <=> Indoleglycerol phosphate + CO2 + H2O (R03508, EC 4.1.1.48). Catalysed by indole-3-glycerol phosphate synthase: trpC (GM418_10705).
5) Indoleglycerol phosphate => L-Tryptophan. L-Serine + Indoleglycerol phosphate <=> L-Tryptophan + D-Glyceraldehyde 3-phosphate + H2O (R02722, EC 4.2.1.20). Catalysed by tryptophan synthase alpha chain: GM418_10720; tryptophan synthase beta chain: trpB (GM418_10715); tryptophan synthase beta chain: GM418_11630.

Pentose phosphate pathway, non-oxidative phase, fructose-6P => ribose-5P (module M00007, complete in this genome)
1) D-Fructose 6-phosphate + D-Glyceraldehyde 3-phosphate <=> D-Erythrose 4-phosphate + D-Xylulose 5-phosphate (R01067, EC 2.2.1.1). Catalysed by transketolase: GM418_04675.
2) D-Erythrose 4-phosphate + D-Fructose 6-phosphate <=> Sedoheptulose 7-phosphate + D-Glyceraldehyde 3-phosphate. Sedoheptulose 7-phosphate + D-Glyceraldehyde 3-phosphate <=> D-Erythrose 4-phosphate + D-Fructose 6-phosphate (R08575, EC 2.2.1.2). Catalysed by transaldolase: GM418_18390.
3) Sedoheptulose 7-phosphate + D-Glyceraldehyde 3-phosphate <=> D-Ribose 5-phosphate + D-Xylulose 5-phosphate (R01641, EC 2.2.1.1). Catalysed by transketolase: GM418_04675.
4) D-Xylulose 5-phosphate <=> D-Ribulose 5-phosphate. D-Ribulose 5-phosphate <=> D-Xylulose 5-phosphate (R01529, EC 5.1.3.1). Catalysed by ribulose-phosphate 3-epimerase: GM418_22705.
5) D-Ribulose 5-phosphate <=> D-Ribose 5-phosphate. D-Ribose 5-phosphate <=> D-Ribulose 5-phosphate (R01056, EC 5.3.1.6). Catalysed by ribose 5-phosphate isomerase A: rpiA (GM418_18775); ribose 5-phosphate isomerase B: rpiB (GM418_11350).

Isoleucine biosynthesis, pyruvate => 2-oxobutanoate (module M00535, complete in this genome)
1) Pyruvate => (R)-2-Methylmalate. Acetyl-CoA + Pyruvate + H2O <=> (R)-2-Methylmalate + CoA (R07399, EC 2.3.3.21). Catalysed by (R)-citramalate synthase: GM418_27805.
2) (R)-2-Methylmalate => 2-Methylmaleate. (R)-2-Methylmalate <=> 2-Methylmaleate + H2O (R03896, EC 4.2.1.35). Catalysed by 3-isopropylmalate/(R)-2-methylmalate dehydratase large subunit: leuC (GM418_27790); 3-isopropylmalate/(R)-2-methylmalate dehydratase small subunit: leuD (GM418_27800).
3) 2-Methylmaleate => D-erythro-3-Methylmalate. 2-Methylmaleate + H2O <=> D-erythro-3-Methylmalate (R03898, EC 4.2.1.35). Catalysed by 3-isopropylmalate/(R)-2-methylmalate dehydratase large subunit: leuC; 3-isopropylmalate/(R)-2-methylmalate dehydratase small subunit: leuD.
4) D-erythro-3-Methylmalate => 2-Oxobutanoate. 2-Oxobutanoate + CO2 + NADH + H+ <=> D-erythro-3-Methylmalate + NAD+ (R00994, EC 1.1.1.85). Catalysed by 3-isopropylmalate dehydrogenase: leuB (GM418_27810).

Citrate cycle, first carbon oxidation, oxaloacetate => 2-oxoglutarate (module M00010, complete in this genome)
1) Oxaloacetate + Acetyl-CoA => Citrate. Citrate + CoA <=> Acetyl-CoA + H2O + Oxaloacetate (R00351, EC 2.3.3.1). Catalysed by citrate synthase: GM418_03790, GM418_05890.
2) Citrate => Isocitrate. Citrate <=> cis-Aconitate + H2O (R01325, EC 4.2.1.3). Catalysed by aconitate hydratase: GM418_03775, GM418_04505. Then: Isocitrate <=> cis-Aconitate + H2O (R01900, EC 4.2.1.3). Catalysed by aconitate hydratase: GM418_03775, GM418_04505. Alternatively: Citrate <=> Isocitrate (R01324, EC 4.2.1.3). Catalysed by aconitate hydratase: GM418_03775, GM418_04505.
3) Isocitrate => 2-Oxoglutarate. Isocitrate + NADP+ <=> Oxalosuccinate + NADPH + H+ (R01899, EC 1.1.1.42). Catalysed by isocitrate dehydrogenase: GM418_03780, GM418_03785. Then: Oxalosuccinate <=> 2-Oxoglutarate + CO2 (R00268, EC 1.1.1.42). Catalysed by isocitrate dehydrogenase: GM418_03780, GM418_03785. Alternatively: Isocitrate + NADP+ <=> 2-Oxoglutarate + CO2 + NADPH + H+ (R00267, EC 1.1.1.42). Catalysed by isocitrate dehydrogenase: GM418_03780, GM418_03785.

Proline biosynthesis, glutamate => proline (module M00015, complete in this genome)
1) L-Glutamate => L-Glutamyl 5-phosphate. ATP + L-Glutamate <=> ADP + L-Glutamyl 5-phosphate (R00239, EC 2.7.2.11). Catalysed by glutamate 5-kinase: proB (GM418_17265).
2) L-Glutamyl 5-phosphate => L-Glutamate 5-semialdehyde. L-Glutamate 5-semialdehyde + Orthophosphate + NADP+ <=> L-Glutamyl 5-phosphate + NADPH + H+ (R03313, EC 1.2.1.41). Catalysed by glutamate-5-semialdehyde dehydrogenase: GM418_17270.
3) L-Glutamate 5-semialdehyde => (S)-1-Pyrroline-5-carboxylate. L-Glutamate 5-semialdehyde <=> (S)-1-Pyrroline-5-carboxylate + H2O (R03314). Non-enzymatic.
4) (S)-1-Pyrroline-5-carboxylate => L-Proline. L-Proline + NADP+ <=> (S)-1-Pyrroline-5-carboxylate + NADPH + H+ (R01251, EC 1.5.1.2). Catalysed by pyrroline-5-carboxylate reductase: proC (GM418_17260).

Arginine biosynthesis, ornithine => arginine (module M00844, complete in this genome)
1) Carbamoyl phosphate + L-Ornithine => L-Citrulline. Carbamoyl phosphate + L-Ornithine <=> Orthophosphate + L-Citrulline (R01398, EC 2.1.3.3). Catalysed by ornithine carbamoyltransferase: argF (GM418_21795).
2) L-Citrulline + L-Aspartate => N-(L-Arginino)succinate. ATP + L-Citrulline + L-Aspartate <=> AMP + Diphosphate + N-(L-Arginino)succinate (R01954, EC 6.3.4.5). Catalysed by argininosuccinate synthase: GM418_17245.
3) N-(L-Arginino)succinate => L-Arginine + Fumarate. N-(L-Arginino)succinate <=> Fumarate + L-Arginine (R01086, EC 4.3.2.1). Catalysed by argininosuccinate lyase: argH (GM418_17335), GM418_19230, GM418_29945.

Cysteine biosynthesis, serine => cysteine (module M00021, complete in this genome)
1) L-Serine => O-Acetyl-L-serine. L-Serine + Acetyl-CoA <=> O-Acetyl-L-serine + CoA (R00586, EC 2.3.1.30). Catalysed by serine O-acetyltransferase: GM418_24690.
2) O-Acetyl-L-serine + Hydrogen sulfide => L-Cysteine. O-Acetyl-L-serine + Hydrogen sulfide <=> L-Cysteine + Acetate (R00897, EC 2.5.1.47). Catalysed by cysteine synthase: cysK (GM418_17205).

Cysteine biosynthesis, homocysteine + serine => cysteine (module M00338, complete in this genome)
1) L-Serine + L-Homocysteine => L-Cystathionine. L-Serine + L-Homocysteine <=> L-Cystathionine + H2O (R01290, EC 4.2.1.22). Catalysed by cystathionine beta-synthase: GM418_19910.
2) L-Cystathionine => L-Cysteine. L-Cystathionine + H2O <=> L-Cysteine + Ammonia + 2-Oxobutanoate (R01001, EC 4.4.1.1). Catalysed by cystathionine gamma-lyase: GM418_19915.

Lysine biosynthesis, succinyl-DAP pathway, aspartate => lysine (module M00016, partly present)
1) L-Aspartate => 4-Phospho-L-aspartate. Reaction R00480 (GM418_14755, GM418_16810, thrA, GM418_27950), as in step 1 of module M00527.
2) 4-Phospho-L-aspartate => L-Aspartate 4-semialdehyde. Reaction R02291 (GM418_14455), as in step 2 of module M00527.
3) L-Aspartate 4-semialdehyde => (2S,4S)-4-Hydroxy-2,3,4,5-tetrahydrodipicolinate. Reaction R10147 (GM418_25205), as in step 3 of module M00527.
4) (2S,4S)-4-Hydroxy-2,3,4,5-tetrahydrodipicolinate => 2,3,4,5-Tetrahydrodipicolinate. Reaction R04198 (dapB), as in step 4 of module M00527. Alternatively: Reaction R04199 (dapB), as in step 4 of module M00527.
5) 2,3,4,5-Tetrahydrodipicolinate => N-Succinyl-2-L-amino-6-oxoheptanedioate. Reaction R04365. No gene is listed for this step.
6) N-Succinyl-2-L-amino-6-oxoheptanedioate => N-Succinyl-LL-2,6-diaminoheptanedioate. N-Succinyl-LL-2,6-diaminoheptanedioate + 2-Oxoglutarate <=> N-Succinyl-2-L-amino-6-oxoheptanedioate + L-Glutamate (R04475, EC 2.6.1.17). Catalysed by acetylornithine/N-succinyldiaminopimelate aminotransferase: GM418_17255, GM418_20840.
7) N-Succinyl-LL-2,6-diaminoheptanedioate => LL-2,6-Diaminoheptanedioate. N-Succinyl-LL-2,6-diaminoheptanedioate + H2O <=> Succinate + LL-2,6-Diaminoheptanedioate (R02734, EC 3.5.1.18). Catalysed by succinyl-diaminopimelate desuccinylase: GM418_27090.
8) LL-2,6-Diaminoheptanedioate => meso-2,6-Diaminoheptanedioate. Reaction R02735 (GM418_09535), as in step 6 of module M00527.
9) meso-2,6-Diaminoheptanedioate => L-Lysine. Reaction R00451 (lysA, GM418_12155), as in step 7 of module M00527.

Methionine biosynthesis, aspartate => homoserine => methionine (module M00017, partly present)
1) L-Aspartate => 4-Phospho-L-aspartate. Reaction R00480 (GM418_14755, GM418_16810, thrA, GM418_27950), as in step 1 of module M00527.
2) 4-Phospho-L-aspartate => L-Aspartate 4-semialdehyde. Reaction R02291 (GM418_14455), as in step 2 of module M00527.
3) L-Aspartate 4-semialdehyde => L-Homoserine. L-Homoserine + NAD+ <=> L-Aspartate 4-semialdehyde + NADH + H+ (R01773, EC 1.1.1.3). Catalysed by bifunctional aspartokinase / homoserine dehydrogenase 1: thrA, GM418_27950. Alternatively: L-Homoserine + NADP+ <=> L-Aspartate 4-semialdehyde + NADPH + H+ (R01775, EC 1.1.1.3). Catalysed by bifunctional aspartokinase / homoserine dehydrogenase 1: thrA, GM418_27950.
4) L-Homoserine => O-Succinyl-L-homoserine. Succinyl-CoA + L-Homoserine <=> CoA + O-Succinyl-L-homoserine (R01777, EC 2.3.1.46). Catalysed by homoserine O-succinyltransferase/O-acetyltransferase: metA (GM418_27940).
5) O-Succinyl-L-homoserine => L-Cystathionine. Reaction R03260. No gene is listed for this step.
6) From the product of step 3: L-Homoserine => O-Phospho-L-homoserine. Reaction R01771. No gene is listed for this step.
7) O-Phospho-L-homoserine => L-Cystathionine. Reaction R13363. No gene is listed for this step.
8) L-Cystathionine => L-Homocysteine. L-Cystathionine + H2O <=> L-Homocysteine + Ammonia + Pyruvate (R01286, EC 4.4.1.13). Catalysed by cysteine-S-conjugate beta-lyase: GM418_12980.
9) L-Homocysteine => L-Methionine. 5-Methyltetrahydrofolate + L-Homocysteine <=> Tetrahydrofolate + L-Methionine (R00946, EC 2.1.1.13). Catalysed by 5-methyltetrahydrofolate--homocysteine methyltransferase: metH (GM418_14065), GM418_15095.

Arginine biosynthesis, glutamate => acetylcitrulline => arginine (module M00845, partly present)
1) L-Glutamate => N-Acetyl-L-glutamate. Reaction R00259. No gene is listed for this step.
2) N-Acetyl-L-glutamate => N-Acetyl-L-glutamate 5-phosphate. ATP + N-Acetyl-L-glutamate <=> ADP + N-Acetyl-L-glutamate 5-phosphate (R02649, EC 2.7.2.8). Catalysed by acetylglutamate kinase: argB (GM418_23990).
3) N-Acetyl-L-glutamate 5-phosphate => N-Acetyl-L-glutamate 5-semialdehyde. N-Acetyl-L-glutamate 5-semialdehyde + Orthophosphate + NADP+ <=> N-Acetyl-L-glutamate 5-phosphate + NADPH + H+ (R03443, EC 1.2.1.38). Catalysed by N-acetyl-gamma-glutamyl-phosphate reductase: GM418_17250.
4) N-Acetyl-L-glutamate 5-semialdehyde => N-Acetylornithine. N-Acetylornithine + 2-Oxoglutarate <=> N-Acetyl-L-glutamate 5-semialdehyde + L-Glutamate (R02283, EC 2.6.1.11). Catalysed by acetylornithine/N-succinyldiaminopimelate aminotransferase: GM418_17255, GM418_20840.
5) N-Acetylornithine + Carbamoyl phosphate => N-Acetyl-L-citrulline. Reaction R07245. No gene is listed for this step.
6) N-Acetyl-L-citrulline => L-Citrulline. N-Acetyl-L-citrulline + H2O <=> Acetate + L-Citrulline (R09107, EC 3.5.1.16). Catalysed by acetylornithine deacetylase: GM418_01540.
7) L-Citrulline + L-Aspartate => N-(L-Arginino)succinate. Reaction R01954 (GM418_17245), as in step 2 of module M00844.
8) N-(L-Arginino)succinate => L-Arginine + Fumarate. Reaction R01086 (argH, GM418_19230, GM418_29945), as in step 3 of module M00844.

Shikimate pathway, phosphoenolpyruvate + erythrose-4P => chorismate (module M00022, partly present)
1) Phosphoenolpyruvate + D-Erythrose 4-phosphate => 2-Dehydro-3-deoxy-D-arabino-heptonate 7-phosphate. Reaction R01826. No gene is listed for this step.
2) 2-Dehydro-3-deoxy-D-arabino-heptonate 7-phosphate => 3-Dehydroquinate. 2-Dehydro-3-deoxy-D-arabino-heptonate 7-phosphate <=> 3-Dehydroquinate + Orthophosphate (R03083, EC 4.2.3.4). Catalysed by 3-dehydroquinate synthase: aroB (GM418_06965).
3) 3-Dehydroquinate => 3-Dehydroshikimate. 3-Dehydroquinate <=> 3-Dehydroshikimate + H2O (R03084, EC 4.2.1.10). Catalysed by 3-dehydroquinate dehydratase II: aroQ (GM418_21820).
4) 3-Dehydroshikimate => Shikimate. Reaction R02413. No gene is listed for this step.
5) Shikimate => Shikimate 3-phosphate. ATP + Shikimate <=> ADP + Shikimate 3-phosphate (R02412, EC 2.7.1.71). Catalysed by shikimate kinase: GM418_15970.
6) Shikimate 3-phosphate => 5-O-(1-Carboxyvinyl)-3-phosphoshikimate. Phosphoenolpyruvate + Shikimate 3-phosphate <=> Orthophosphate + 5-O-(1-Carboxyvinyl)-3-phosphoshikimate (R03460, EC 2.5.1.19). Catalysed by 3-phosphoshikimate 1-carboxyvinyltransferase: GM418_06970.
7) 5-O-(1-Carboxyvinyl)-3-phosphoshikimate => Chorismate. 5-O-(1-Carboxyvinyl)-3-phosphoshikimate <=> Chorismate + Orthophosphate (R01714, EC 4.2.3.5). Catalysed by chorismate synthase: aroC (GM418_26780).

Phenylalanine biosynthesis, chorismate => phenylpyruvate => phenylalanine (module M00024, partly present)
1) Chorismate <=> Prephenate (R01715, EC 5.4.99.5). Catalysed by chorismate mutase: GM418_12010.
2) Prephenate => Phenylpyruvate. Prephenate <=> Phenylpyruvate + H2O + CO2 (R01373, EC 4.2.1.51). Catalysed by prephenate dehydratase: GM418_28375.
3) Phenylpyruvate => L-Phenylalanine. L-Phenylalanine + 2-Oxoglutarate <=> Phenylpyruvate + L-Glutamate (R00694, EC 2.6.1.1, 2.6.1.9). Catalysed by aspartate aminotransferase: GM418_09520, GM418_11230; histidinol-phosphate aminotransferase: hisC.

Tyrosine biosynthesis, chorismate => HPP => tyrosine (module M00025, partly present)
1) Chorismate => Prephenate. Reaction R01715 (GM418_12010), as in step 1 of module M00024.
2) Prephenate => 3-(4-Hydroxyphenyl)pyruvate. Prephenate + NAD+ <=> 3-(4-Hydroxyphenyl)pyruvate + CO2 + NADH + H+ (R01728, EC 1.3.1.12). Catalysed by prephenate dehydrogenase: GM418_12015.
3) 3-(4-Hydroxyphenyl)pyruvate => L-Tyrosine. L-Tyrosine + 2-Oxoglutarate <=> 3-(4-Hydroxyphenyl)pyruvate + L-Glutamate (R00734, EC 2.6.1.1, 2.6.1.9). Catalysed by aspartate aminotransferase: GM418_09520, GM418_11230; histidinol-phosphate aminotransferase: hisC.

Serine biosynthesis, glycerate-3P => serine (module M00020, partly present)
1) 3-Phospho-D-glycerate <=> 3-Phosphonooxypyruvate. 3-Phospho-D-glycerate + NAD+ <=> 3-Phosphonooxypyruvate + NADH + H+ (R01513, EC 1.1.1.95). Catalysed by D-3-phosphoglycerate dehydrogenase / 2-oxoglutarate reductase: serA (GM418_00755), GM418_04050, GM418_04670, GM418_22020.
2) 3-Phosphonooxypyruvate <=> O-Phospho-L-serine. O-Phospho-L-serine + 2-Oxoglutarate <=> 3-Phosphonooxypyruvate + L-Glutamate (R04173, EC 2.6.1.52). Catalysed by phosphoserine aminotransferase: serC (GM418_04055).
3) O-Phospho-L-serine => L-Serine. Reaction R00582. No gene is listed for this step.

Formaldehyde assimilation, ribulose monophosphate pathway (module M00345, partly present)
1) D-Ribulose 5-phosphate + Formaldehyde <=> D-arabino-Hex-3-ulose 6-phosphate. Reaction R05338. No gene is listed for this step.
2) D-arabino-Hex-3-ulose 6-phosphate <=> D-Fructose 6-phosphate. Reaction R05339. No gene is listed for this step.
3) D-Fructose 6-phosphate <=> D-Fructose 1,6-bisphosphate. ATP + D-Fructose 6-phosphate <=> ADP + D-Fructose 1,6-bisphosphate (R00756, EC 2.7.1.11). Catalysed by ATP-dependent phosphofructokinase / diphosphate-dependent phosphofructokinase: GM418_16145.
4) D-Fructose 1,6-bisphosphate <=> D-Glyceraldehyde 3-phosphate. D-Fructose 1,6-bisphosphate <=> Glycerone phosphate + D-Glyceraldehyde 3-phosphate (R01068, EC 4.1.2.13). Catalysed by fructose-bisphosphate aldolase, class II: fbaA (GM418_09625), GM418_09630, GM418_10400; fructose-bisphosphate aldolase, class I: GM418_19685, GM418_29135.

Further reactions
* L-Threonine => 2-Oxobutanoate. L-Threonine <=> 2-Oxobutanoate + Ammonia (R00996, EC 4.3.1.19). Catalysed by threonine dehydratase: GM418_15005, ilvA (GM418_27840).
* L-Methionine => S-Adenosyl-L-methionine. Orthophosphate + Diphosphate + S-Adenosyl-L-methionine <=> ATP + L-Methionine + H2O (R00177, EC 2.5.1.6). Catalysed by S-adenosylmethionine synthetase: GM418_09005.
* N-Acetylornithine => L-Ornithine. N-Acetylornithine + H2O <=> Acetate + L-Ornithine (R00669, EC 3.5.1.16). Catalysed by acetylornithine deacetylase: GM418_01540.
* O-Phospho-L-homoserine => L-Threonine. O-Phospho-L-homoserine + H2O <=> L-Threonine + Orthophosphate (R01466, EC 4.2.3.1). Catalysed by threonine synthase: thrC (GM418_22695).
* L-Arogenate => L-Phenylalanine. L-Arogenate <=> L-Phenylalanine + H2O + CO2 (R00691, EC 4.2.1.51). Catalysed by prephenate dehydratase: GM418_28375.
* D-Ribose 5-phosphate => 5-Phospho-alpha-D-ribose 1-diphosphate. ATP + D-Ribose 5-phosphate <=> AMP + 5-Phospho-alpha-D-ribose 1-diphosphate (R01049, EC 2.7.6.1). Catalysed by ribose-phosphate pyrophosphokinase: prs (GM418_01345).
* Pyruvate => Oxaloacetate. ATP + Pyruvate + HCO3- <=> ADP + Orthophosphate + Oxaloacetate (R00344, EC 6.4.1.1). Catalysed by pyruvate carboxylase subunit B: GM418_21775.
* 3-Methyl-2-oxobutanoic acid => alpha-Isopropylmalate. alpha-Isopropylmalate + CoA <=> Acetyl-CoA + 3-Methyl-2-oxobutanoic acid + H2O (R01213, EC 2.3.3.13). Catalysed by 2-isopropylmalate synthase: GM418_27785.
* alpha-Isopropylmalate => (2R,3S)-3-Isopropylmalate. (2R,3S)-3-Isopropylmalate <=> alpha-Isopropylmalate (R10170, EC 4.2.1.33). Catalysed by 3-isopropylmalate/(R)-2-methylmalate dehydratase large subunit: leuC; 3-isopropylmalate/(R)-2-methylmalate dehydratase small subunit: leuD.
* (2R,3S)-3-Isopropylmalate => 4-Methyl-2-oxopentanoate. (2R,3S)-3-Isopropylmalate + NAD+ <=> 4-Methyl-2-oxopentanoate + CO2 + NADH + H+ (R10052, EC 1.1.1.85). Catalysed by 3-isopropylmalate dehydrogenase: leuB.
* L-Aspartate <=> Oxaloacetate. L-Aspartate + 2-Oxoglutarate <=> Oxaloacetate + L-Glutamate (R00355, EC 2.6.1.1). Catalysed by aspartate aminotransferase: GM418_09520, GM418_11230.
* L-Aspartate => L-Asparagine. ATP + L-Aspartate + Ammonia <=> AMP + Diphosphate + L-Asparagine (R00483, EC 6.3.1.1). Catalysed by aspartate--ammonia ligase: GM418_30320.
* L-Aspartate => L-Asparagine. ATP + L-Aspartate + L-Glutamine + H2O <=> AMP + Diphosphate + L-Asparagine + L-Glutamate (R00578, EC 6.3.5.4). Catalysed by asparagine synthase (glutamine-hydrolysing): GM418_17140, GM418_22115.
* L-Glutamate => L-Glutamine. ATP + L-Glutamate + Ammonia <=> ADP + Orthophosphate + L-Glutamine (R00253, EC 6.3.1.2). Catalysed by glutamine synthetase: GM418_15245, GM418_16635, GM418_16655, GM418_16660.
* L-Glutamine => L-Glutamate. 2 L-Glutamate + NADP+ <=> L-Glutamine + 2-Oxoglutarate + NADPH + H+ (R00114, EC 1.4.1.13). Catalysed by glutamate synthase (NADPH) large chain: gltB (GM418_17340); glutamate synthase (NADPH) small chain: gltD (GM418_17345), gltA (GM418_19890).
* L-Threonine <=> Glycine. L-Threonine <=> Glycine + Acetaldehyde (R00751, EC 4.1.2.48). Catalysed by threonine aldolase: GM418_17720.
* Glycine <=> L-Serine. 5,10-Methylenetetrahydrofolate + Glycine + H2O <=> Tetrahydrofolate + L-Serine (R00945, EC 2.1.2.1). Catalysed by glycine hydroxymethyltransferase: GM418_24515.
* L-Serine => Pyruvate. L-Serine <=> Pyruvate + Ammonia (R00220, EC 4.3.1.17, 4.3.1.19). Catalysed by L-serine dehydratase: GM418_25030, GM418_26820; threonine dehydratase: GM418_15005, ilvA.
* (S)-1-Pyrroline-5-carboxylate => L-Proline. L-Proline + NAD+ <=> (S)-1-Pyrroline-5-carboxylate + NADH + H+ (R01248, EC 1.5.1.2). Catalysed by pyrroline-5-carboxylate reductase: proC.
* O-Phospho-L-serine => L-Cysteine. O-Phospho-L-serine + Hydrogen sulfide <=> L-Cysteine + Orthophosphate (R07274, EC 2.5.1.47). Catalysed by cysteine synthase: cysK.
* L-Histidinol => L-Histidine. L-Histidinol + 2 NAD+ + H2O <=> L-Histidine + 2 NADH + 2 H+ (R01158, EC 1.1.1.23). Catalysed by histidinol dehydrogenase: hisD.
* L-Leucine <=> 4-Methyl-2-oxopentanoate. L-Leucine + 2-Oxoglutarate <=> 4-Methyl-2-oxopentanoate + L-Glutamate (R01090, EC 2.6.1.42). Catalysed by branched-chain amino acid aminotransferase: GM418_11265, GM418_17525, GM418_24830, GM418_25110.

Modules complete in this genome
* Lysine biosynthesis, DAP aminotransferase pathway, aspartate => lysine (M00527)
* Valine/isoleucine biosynthesis, pyruvate => valine / 2-oxobutanoate => isoleucine (M00019)
* Cysteine biosynthesis, serine => cysteine (M00021)
* Tryptophan biosynthesis, chorismate => tryptophan (M00023)
* Histidine biosynthesis, PRPP => histidine (M00026)
* Cysteine biosynthesis, homocysteine + serine => cysteine (M00338)
* Citrate cycle, first carbon oxidation, oxaloacetate => 2-oxoglutarate (M00010)
* Glycolysis, core module involving three-carbon compounds (M00002)
* PRPP biosynthesis, ribose-5P => PRPP (M00005)
* Pentose phosphate pathway, non-oxidative phase, fructose-6P => ribose-5P (M00007)
* Proline biosynthesis, glutamate => proline (M00015)
* Isoleucine biosynthesis, pyruvate => 2-oxobutanoate (M00535)
* Isoleucine biosynthesis, threonine => 2-oxobutanoate => isoleucine (M00570)
* Leucine biosynthesis, 2-oxoisovalerate => 2-oxoisocaproate (M00432)
* Arginine biosynthesis, ornithine => arginine (M00844)
